Vitamin B6 metabolism in Prochlorococcus marinus str. MIT 9312
Subsystem of KBase model GCF_000012645.1, a genome-scale metabolic model of Prochlorococcus marinus str. MIT 9312. It holds 7 reactions and 5 genes.
The model file names no subsystems; reactions are grouped by the subsystem or pathway that their identifiers have in BiGG, VMH, KEGG or MetaCyc, so a group may be only a fragment of its pathway.

- 1-deoxy-D-xylulose5-phosphate + 3-Amino-2-oxopropyl phosphate -> 2 H2O + Phosphate + H+ + Pyridoxine phosphate in the cytosol. pyridoxine 5'-phosphate synthase (EC 2.6.99.2), encoded by PMT9312_RS05755.
- O2 + Pyridoxine phosphate -> Pyridoxal phosphate + H2O2 in the cytosol. Pyridoxine 5-phosphate:oxygen oxidoreductase (deaminating) (EC 1.4.3.5), encoded by PMT9312_RS07525.
- H2O + NAD + D-Erythrose4-phosphate -> NADH + 2 H+ + 4-Phosphoerythronate in the cytosol. D-erythrose 4-phosphate:NAD+ oxidoreductase (EC 1.2.1.72), encoded by PMT9312_RS03725.
- H2O + O2 + Pyridoxamine phosphate -> NH3 + Pyridoxal phosphate + H2O2 in the cytosol. Pyridoxamine-5'-phosphate:oxygen oxidoreductase (deaminating) (EC 1.4.3.5), encoded by PMT9312_RS07525.
- NAD + 4-(Phosphonooxy)-threonine <-> NADH + H+ + 2-Amino-3-oxo-4-phosphonooxybutyrate in the cytosol. NAD-dependent threonine 4-phosphate dehydrogenase (EC 1.1.1.262), encoded by PMT9312_RS00140.
- H2O + 4-(Phosphonooxy)-threonine -> Phosphate + 4-Hydroxy-L-threonine in the cytosol. O-Phospho-4-hydroxy-L-threonine phospho-lyase (adding water) (EC 4.2.3.1), encoded by PMT9312_RS09325.
- L-Glutamine + Glyceraldehyde3-phosphate + D-Ribulose5-phosphate -> 3 H2O + Phosphate + Pyridoxal phosphate + L-Glutamate + H+ in the cytosol. Pyridoxal 5-phosphate synthase, no gene assigned.

Genes: PMT9312_RS05755, PMT9312_RS03725, PMT9312_RS07525, PMT9312_RS00140, PMT9312_RS09325